Biosynthesis of secondary metabolites - Cobetia sp. AM6 (part 3 of 3)
KEGG pathway cobe01110
Organism: Cobetia sp. AM6 (Prokaryotes > Bacteria > other Gammaproteobacteria > Cobetia)
The steps and any description are KEGG's general ones. This genome's genes are matched to them by orthology.

Further reactions:
- ADP <=> ATP. ATP + NDP <=> ADP + Nucleoside triphosphate (R00331, EC 2.7.4.6). Catalysed by nucleoside-diphosphate kinase: ndk (CLAM6_29430).
- L-Glutamate 5-semialdehyde <=> L-Glutamyl 5-phosphate. L-Glutamate 5-semialdehyde + Orthophosphate + NADP+ <=> L-Glutamyl 5-phosphate + NADPH + H+ (R03313, EC 1.2.1.41). Catalysed by glutamate-5-semialdehyde dehydrogenase: proA (CLAM6_08250).
- N-Acetyl-L-glutamate 5-semialdehyde <=> N-Acetyl-L-glutamate 5-phosphate. N-Acetyl-L-glutamate 5-semialdehyde + Orthophosphate + NADP+ <=> N-Acetyl-L-glutamate 5-phosphate + NADPH + H+ (R03443, EC 1.2.1.38). Catalysed by N-acetyl-gamma-glutamyl-phosphate reductase: argC (CLAM6_34780).
- S-Adenosylmethioninamine + Putrescine <=> Spermidine. S-Adenosylmethioninamine + Putrescine <=> 5'-Methylthioadenosine + Spermidine (R01920, EC 2.5.1.16). Catalysed by spermidine synthase: speE (CLAM6_00550).
- sn-Glycerol 3-phosphate <=> Glycerone phosphate. sn-Glycerol 3-phosphate + NAD+ <=> Glycerone phosphate + NADH + H+ (R00842, EC 1.1.1.94). Catalysed by glycerol-3-phosphate dehydrogenase (NAD(P)+): gpsA (CLAM6_09940).
- sn-Glycerol 3-phosphate <=> Glycerone phosphate. sn-Glycerol 3-phosphate + NADP+ <=> Glycerone phosphate + NADPH + H+ (R00844, EC 1.1.1.94). Catalysed by glycerol-3-phosphate dehydrogenase (NAD(P)+): gpsA.
- sn-Glycerol 3-phosphate <=> Glycerone phosphate. sn-Glycerol 3-phosphate + FAD <=> Glycerone phosphate + FADH2 (R00848, EC 1.1.5.3). Catalysed by glycerol-3-phosphate dehydrogenase: glpD (CLAM6_24330).
- sn-Glycerol 3-phosphate <=> 1-Acyl-sn-glycerol 3-phosphate. sn-Glycerol 3-phosphate + Acyl-CoA <=> 1-Acyl-sn-glycerol 3-phosphate + CoA (R00851, EC 2.3.1.15). Catalysed by glycerol-3-phosphate O-acyltransferase: plsB (CLAM6_29860).
- sn-Glycerol 3-phosphate <=> 1-Acyl-sn-glycerol 3-phosphate. Acyl phosphate + sn-Glycerol 3-phosphate <=> 1-Acyl-sn-glycerol 3-phosphate + Orthophosphate (R12241, EC 2.3.1.275). Catalysed by acyl phosphate:glycerol-3-phosphate acyltransferase: plsY (CLAM6_30490).
- D-Ribulose 5-phosphate <=> D-Xylulose 5-phosphate (R01529, EC 5.1.3.1). Catalysed by ribulose-phosphate 3-epimerase: CLAM6_06190.
- 2-Polyprenyl-6-methoxyphenol <=> 2-Polyprenyl-6-methoxy-1,4-benzoquinone. 2-Polyprenyl-6-methoxyphenol + Oxygen <=> 2-Polyprenyl-6-methoxy-1,4-benzoquinone + H2O (R08773, EC 1.14.13.-). Catalysed by 2-octaprenyl-6-methoxyphenol hydroxylase: ubiH.
- 2-Polyprenyl-6-methoxy-1,4-benzoquinone <=> 2-Polyprenyl-3-methyl-6-methoxy-1,4-benzoquinone. 2-Polyprenyl-6-methoxy-1,4-benzoquinone + S-Adenosyl-L-methionine <=> 2-Polyprenyl-3-methyl-6-methoxy-1,4-benzoquinone + S-Adenosyl-L-homocysteine (R08774). Catalysed by demethylmenaquinone methyltransferase / 2-methoxy-6-polyprenyl-1,4-benzoquinol methylase: ubiE.
- 2-Polyprenyl-3-methyl-6-methoxy-1,4-benzoquinone <=> 2-Polyprenyl-3-methyl-5-hydroxy-6-methoxy-1,4-benzoquinone. 2-Polyprenyl-3-methyl-6-methoxy-1,4-benzoquinone + Reduced acceptor + Oxygen <=> 2-Polyprenyl-3-methyl-5-hydroxy-6-methoxy-1,4-benzoquinone + Acceptor + H2O (R08775, EC 1.14.13.-). Catalysed by 3-demethoxyubiquinol 3-hydroxylase: coq7.
- D-Fructose 6-phosphate <=> D-Fructose 1,6-bisphosphate. ATP + D-Fructose 6-phosphate <=> ADP + D-Fructose 1,6-bisphosphate (R00756, EC 2.7.1.11). Catalysed by ATP-dependent phosphofructokinase / diphosphate-dependent phosphofructokinase: pfp (CLAM6_08170).
- D-Fructose 1,6-bisphosphate <=> Glycerone phosphate + D-Glyceraldehyde 3-phosphate (R01068, EC 4.1.2.13). Catalysed by fructose-bisphosphate aldolase, class II: fba (CLAM6_33960).
- D-Glyceraldehyde 3-phosphate <=> Glycerone phosphate (R01015, EC 5.3.1.1). Catalysed by triosephosphate isomerase (TIM): tpiA (CLAM6_01700).
- D-Glyceraldehyde 3-phosphate <=> 3-Phospho-D-glyceroyl phosphate. D-Glyceraldehyde 3-phosphate + Orthophosphate + NAD+ <=> 3-Phospho-D-glyceroyl phosphate + NADH + H+ (R01061, EC 1.2.1.12). Catalysed by glyceraldehyde 3-phosphate dehydrogenase (phosphorylating): CLAM6_08570, gap (CLAM6_26930).
- D-Glyceraldehyde 3-phosphate + D-Fructose 6-phosphate <=> D-Erythrose 4-phosphate + D-Xylulose 5-phosphate. D-Fructose 6-phosphate + D-Glyceraldehyde 3-phosphate <=> D-Erythrose 4-phosphate + D-Xylulose 5-phosphate (R01067, EC 2.2.1.1). Catalysed by transketolase: tkt (CLAM6_33930).
- D-Glyceraldehyde 3-phosphate + Sedoheptulose 7-phosphate <=> D-Xylulose 5-phosphate + D-Ribose 5-phosphate. Sedoheptulose 7-phosphate + D-Glyceraldehyde 3-phosphate <=> D-Ribose 5-phosphate + D-Xylulose 5-phosphate (R01641, EC 2.2.1.1). Catalysed by transketolase: tkt.
- D-Ribose 5-phosphate <=> 5-Phospho-alpha-D-ribose 1-diphosphate. ATP + D-Ribose 5-phosphate <=> AMP + 5-Phospho-alpha-D-ribose 1-diphosphate (R01049, EC 2.7.6.1). Catalysed by ribose-phosphate pyrophosphokinase: prs (CLAM6_06470).
- D-Ribose 5-phosphate <=> D-Ribulose 5-phosphate (R01056, EC 5.3.1.6). Catalysed by ribose 5-phosphate isomerase A: rpiA (CLAM6_00230).
- D-Glyceraldehyde 3-phosphate + Sedoheptulose 7-phosphate <=> D-Erythrose 4-phosphate + D-Fructose 6-phosphate. Sedoheptulose 7-phosphate + D-Glyceraldehyde 3-phosphate <=> D-Erythrose 4-phosphate + D-Fructose 6-phosphate (R08575, EC 2.2.1.2). Catalysed by transaldolase: tal (CLAM6_05550).
- D-Fructose 6-phosphate <=> D-Fructose 1,6-bisphosphate. Diphosphate + D-Fructose 6-phosphate <=> Orthophosphate + D-Fructose 1,6-bisphosphate (R00764, EC 2.7.1.90). Catalysed by ATP-dependent phosphofructokinase / diphosphate-dependent phosphofructokinase: pfp.
- 2-Oxoadipate <=> Glutaryl-CoA. 2-Oxoadipate + CoA + NAD+ <=> Glutaryl-CoA + CO2 + NADH + H+ (R01933, EC 1.2.1.-). Catalysed by dihydrolipoyl dehydrogenase: lpdG, CLAM6_11630; 2-oxoglutarate dehydrogenase E2 component (dihydrolipoamide succinyltransferase): sucB.
- Indole <=> L-Tryptophan. L-Serine + Indole <=> L-Tryptophan + H2O (R00674, EC 4.2.1.20). Catalysed by tryptophan synthase alpha chain: trpA; tryptophan synthase beta chain: trpB.
- S-Adenosyl-L-methionine <=> S-Adenosylmethioninamine. S-Adenosyl-L-methionine + H+ <=> S-Adenosylmethioninamine + CO2 (R00178, EC 4.1.1.50). Catalysed by S-adenosylmethionine decarboxylase: speD (CLAM6_30610).
- Urea <=> Urea-1-carboxylate. ATP + Urea + HCO3- <=> ADP + Orthophosphate + Urea-1-carboxylate (R00774, EC 6.3.4.6). Catalysed by urea/guanidine carboxylase: CLAM6_13640.
- Urea-1-carboxylate <=> CO2. Urea-1-carboxylate + H2O <=> 2 CO2 + 2 Ammonia (R00005, EC 3.5.1.54). Catalysed by allophanate hydrolase: CLAM6_13630.
- L-Arginine <=> Agmatine. L-Arginine <=> Agmatine + CO2 (R00566, EC 4.1.1.19). Catalysed by arginine decarboxylase: speA_1 (CLAM6_02300).
- Agmatine <=> N-Carbamoylputrescine. Agmatine + H2O <=> N-Carbamoylputrescine + Ammonia (R01416, EC 3.5.3.12). Catalysed by agmatine deiminase: aguA_2 (CLAM6_14170).
- Prephenate <=> 3-(4-Hydroxyphenyl)pyruvate. Prephenate + NAD+ <=> 3-(4-Hydroxyphenyl)pyruvate + CO2 + NADH + H+ (R01728, EC 1.3.1.12). Catalysed by cyclohexadieny/prephenate dehydrogenase / 3-phosphoshikimate 1-carboxyvinyltransferase: aroA.
- Isocitrate <=> Oxalosuccinate. Isocitrate + NADP+ <=> Oxalosuccinate + NADPH + H+ (R01899, EC 1.1.1.42). Catalysed by isocitrate dehydrogenase: icd (CLAM6_27770).
- Oxalosuccinate <=> 2-Oxoglutarate. Oxalosuccinate <=> 2-Oxoglutarate + CO2 (R00268, EC 1.1.1.42). Catalysed by isocitrate dehydrogenase: icd.
- (S)-Malate <=> Oxaloacetate. (S)-Malate + Quinone <=> Oxaloacetate + Hydroquinone (R00361, EC 1.1.5.4). Catalysed by malate dehydrogenase (quinone): mqo (CLAM6_27130).
- (S)-Malate <=> Fumarate. (S)-Malate <=> Fumarate + H2O (R01082, EC 4.2.1.2). Catalysed by fumarate hydratase, class I: CLAM6_19250; fumarate hydratase, class II: fumC1 (CLAM6_24340).
- D-Glucose 1-phosphate <=> alpha-D-Glucose 6-phosphate (R00959, EC 5.4.2.2). Catalysed by phosphomannomutase / phosphoglucomutase: algC.
- alpha-D-Glucose 6-phosphate <=> beta-D-Glucose 6-phosphate (R02739, EC 5.1.3.15, 5.3.1.9). Catalysed by glucose-6-phosphate 1-epimerase: CLAM6_26960; glucose-6-phosphate isomerase: pgi (CLAM6_10480), pgi1 (CLAM6_26970).
- beta-D-Glucose 6-phosphate <=> D-Glucono-1,5-lactone 6-phosphate. beta-D-Glucose 6-phosphate + NADP+ <=> D-Glucono-1,5-lactone 6-phosphate + NADPH + H+ (R02736, EC 1.1.1.363, 1.1.1.49). Catalysed by glucose-6-phosphate 1-dehydrogenase: zwf (CLAM6_07540).
- D-Glucono-1,5-lactone 6-phosphate <=> 6-Phospho-D-gluconate. D-Glucono-1,5-lactone 6-phosphate + H2O <=> 6-Phospho-D-gluconate (R02035, EC 3.1.1.31). Catalysed by 6-phosphogluconolactonase: pgl (CLAM6_07550).
- 6-Phospho-D-gluconate <=> D-Ribulose 5-phosphate. 6-Phospho-D-gluconate + NADP+ <=> D-Ribulose 5-phosphate + CO2 + NADPH + H+ (R01528, EC 1.1.1.44). Catalysed by 6-phosphogluconate dehydrogenase: CLAM6_03610.
- 6-Phospho-D-gluconate <=> D-Ribulose 5-phosphate. 6-Phospho-D-gluconate + NAD+ <=> D-Ribulose 5-phosphate + CO2 + NADH + H+ (R10221, EC 1.1.1.343). Catalysed by 6-phosphogluconate dehydrogenase: CLAM6_03610.
- beta-D-Glucose 6-phosphate <=> D-Glucono-1,5-lactone 6-phosphate. beta-D-Glucose 6-phosphate + NAD+ <=> D-Glucono-1,5-lactone 6-phosphate + NADH + H+ (R10907, EC 1.1.1.363). Catalysed by glucose-6-phosphate 1-dehydrogenase: zwf.
- alpha-D-Glucose 6-phosphate <=> beta-D-Fructose 6-phosphate (R02740, EC 5.3.1.9). Catalysed by glucose-6-phosphate isomerase: pgi, pgi1.
- alpha-D-Glucose 6-phosphate <=> D-Fructose 6-phosphate (R13199, EC 5.3.1.9). Catalysed by glucose-6-phosphate isomerase: pgi, pgi1.
- D-Glucose 1-phosphate <=> D-Glucose 6-phosphate (R08639, EC 5.4.2.2). Catalysed by phosphomannomutase / phosphoglucomutase: algC.
- D-Glucose 6-phosphate <=> D-Glucose. ATP + D-Glucose <=> ADP + D-Glucose 6-phosphate (R00299, EC 2.7.1.2). Catalysed by glucokinase: glk (CLAM6_26950).
- D-Glucose <=> D-Glucono-1,5-lactone. D-Glucose + Quinone <=> D-Glucono-1,5-lactone + Hydroquinone (R00305, EC 1.1.5.9). Catalysed by glucose dehydrogenase: CLAM6_18430.
- D-Gluconic acid <=> 6-Phospho-D-gluconate. ATP + D-Gluconic acid <=> ADP + 6-Phospho-D-gluconate (R01737, EC 2.7.1.12). Catalysed by gluconokinase: gntV (CLAM6_28640).
- D-Glucose 6-phosphate <=> D-Fructose 6-phosphate (R00771, EC 5.3.1.9). Catalysed by glucose-6-phosphate isomerase: pgi, pgi1.
- 1D-myo-Inositol 3-phosphate <=> myo-Inositol. 1D-myo-Inositol 3-phosphate + H2O <=> myo-Inositol + Orthophosphate (R01187, EC 3.1.3.25). Catalysed by myo-inositol-1(or 4)-monophosphatase: CLAM6_15810, CLAM6_29370.
- L-Homoserine <=> O-Succinyl-L-homoserine. Succinyl-CoA + L-Homoserine <=> CoA + O-Succinyl-L-homoserine (R01777, EC 2.3.1.46). Catalysed by homoserine O-acetyltransferase/O-succinyltransferase: metX (CLAM6_01950).
- Succinate <=> Succinyl-CoA. ATP + Succinate + CoA <=> ADP + Orthophosphate + Succinyl-CoA (R00405, EC 6.2.1.5). Catalysed by succinyl-CoA synthetase alpha subunit: sucD (CLAM6_05210); succinyl-CoA synthetase beta subunit: sucC (CLAM6_05200).
- Succinate <=> Fumarate. Quinone + Succinate <=> Hydroquinone + Fumarate (R02164, EC 1.3.5.1). Catalysed by succinate dehydrogenase flavoprotein subunit: sdhA (CLAM6_05150); succinate dehydrogenase iron-sulfur subunit: sdhB (CLAM6_05160); succinate dehydrogenase cytochrome b subunit: CLAM6_05130; succinate dehydrogenase membrane anchor subunit: CLAM6_05140.
- Succinate <=> Succinyl-CoA. Succinyl-CoA + Acetate <=> Acetyl-CoA + Succinate (R10343, EC 2.8.3.18). Catalysed by succinyl-CoA:acetate CoA-transferase: CLAM6_23380.
- L-Threonine <=> Glycine. L-Threonine <=> Glycine + Acetaldehyde (R00751, EC 4.1.2.48). Catalysed by threonine aldolase: CLAM6_03190.
- L-Threonine <=> 2-Oxobutanoate. L-Threonine <=> 2-Oxobutanoate + Ammonia (R00996, EC 4.3.1.19). Catalysed by threonine dehydratase: ilvA1, eutB_2.
- Penicillin <=> Penicilloic acid. Penicillin + H2O <=> Penicilloic acid (R06363, EC 3.5.2.6). Catalysed by beta-lactamase class A: CLAM6_14920.
- Fe-coproporphyrin III <=> Coproporphyrin III. Fe-coproporphyrin III + 2 H+ <=> Coproporphyrin III + Fe2+ (R11329, EC 4.99.1.9). Catalysed by protoporphyrin/coproporphyrin ferrochelatase: hemH1.
- Aminofructose 6-phosphate <=> Iminoerythrose 4-phosphate. Aminofructose 6-phosphate + D-Ribose 5-phosphate <=> Iminoerythrose 4-phosphate + Sedoheptulose 7-phosphate (R06590, EC 2.2.1.1). Catalysed by transketolase: tkt.
- AMP <=> ADP. ATP + AMP <=> 2 ADP (R00127, EC 2.7.4.3). Catalysed by adenylate kinase: adk (CLAM6_29910).
- IMP <=> 1-(5'-Phosphoribosyl)-5-formamido-4-imidazolecarboxamide. IMP + H2O <=> 1-(5'-Phosphoribosyl)-5-formamido-4-imidazolecarboxamide (R01127, EC 3.5.4.10). Catalysed by phosphoribosylaminoimidazolecarboxamide formyltransferase / IMP cyclohydrolase: purH (CLAM6_08050).
- IMP <=> Xanthosine 5'-phosphate. IMP + NAD+ + H2O <=> Xanthosine 5'-phosphate + NADH + H+ (R01130, EC 1.1.1.205). Catalysed by IMP dehydrogenase: guaB (CLAM6_04030).
- Xanthosine 5'-phosphate <=> Xanthine. Xanthosine 5'-phosphate + Diphosphate <=> Xanthine + 5-Phospho-alpha-D-ribose 1-diphosphate (R02142, EC 2.4.2.22, 2.4.2.8). Catalysed by hypoxanthine phosphoribosyltransferase: hpt (CLAM6_08540); xanthine phosphoribosyltransferase: gpt (CLAM6_24190).
- Xanthosine 5'-phosphate <=> Xanthosine. Xanthosine 5'-phosphate + H2O <=> Xanthosine + Orthophosphate (R02719, EC 3.1.3.5). Catalysed by 5'/3'-nucleotidase: surE (CLAM6_26660); 5'-nucleotidase / UDP-sugar diphosphatase: nutA (CLAM6_16050).
- Xanthosine <=> Xanthine. Xanthosine + Orthophosphate <=> Xanthine + alpha-D-Ribose 1-phosphate (R02297, EC 2.4.2.1). Catalysed by purine/pyrimidine-nucleoside phosphorylase: CLAM6_25130.
- L-Asparagine <=> L-Aspartate. L-Asparagine + H2O <=> L-Aspartate + Ammonia (R00485, EC 3.5.1.1). Catalysed by L-asparaginase: ansA (CLAM6_09380), ansZ (CLAM6_15960).
- Sulfate <=> Adenylyl sulfate. ATP + Sulfate <=> Diphosphate + Adenylyl sulfate (R00529, EC 2.7.7.4). Catalysed by bifunctional enzyme CysN/CysC: CLAM6_21490; sulfate adenylyltransferase subunit 1: cysN (CLAM6_10430); sulfate adenylyltransferase subunit 2: cysD_1 (CLAM6_10420), cysD_2 (CLAM6_21500).
- N-Acetylornithine <=> L-Ornithine. N-Acetylornithine + H2O <=> Acetate + L-Ornithine (R00669, EC 3.5.1.16). Catalysed by acetylornithine deacetylase: CLAM6_24680, CLAM6_28410.
- Ethanol <=> Acetaldehyde. Ethanol + NADP+ <=> Acetaldehyde + NADPH + H+ (R00746, EC 1.1.1.2). Catalysed by alcohol dehydrogenase (NADP+): CLAM6_19680.
- Ethanol <=> Acetaldehyde. Ethanol + NAD+ <=> Acetaldehyde + NADH + H+ (R00754, EC 1.1.1.1). Catalysed by S-(hydroxymethyl)glutathione dehydrogenase / alcohol dehydrogenase: CLAM6_04300; alcohol dehydrogenase, propanol-preferring: adhA (CLAM6_04950).
- 5-Phosphoribosylamine <=> 5-Phospho-alpha-D-ribose 1-diphosphate. 5-Phosphoribosylamine + Diphosphate + L-Glutamate <=> L-Glutamine + 5-Phospho-alpha-D-ribose 1-diphosphate + H2O (R01072, EC 2.4.2.14). Catalysed by amidophosphoribosyltransferase: purF (CLAM6_10220).
- L-Leucine <=> 4-Methyl-2-oxopentanoate. L-Leucine + 2-Oxoglutarate <=> 4-Methyl-2-oxopentanoate + L-Glutamate (R01090, EC 2.6.1.42). Catalysed by branched-chain amino acid aminotransferase: ilvE.
- Butanoyl-CoA <=> Crotonoyl-CoA. Butanoyl-CoA + NAD+ <=> Crotonoyl-CoA + NADH + H+ (R01171, EC 1.3.1.44). Catalysed by enoyl-[acyl-carrier protein] reductase / trans-2-enoyl-CoA reductase (NAD+): fabV (CLAM6_29160).
- beta-D-Glucose <=> beta-D-Glucose 6-phosphate. ATP + beta-D-Glucose <=> ADP + beta-D-Glucose 6-phosphate (R01600, EC 2.7.1.2). Catalysed by glucokinase: glk.
- Apo-[acyl-carrier protein] <=> Acyl-carrier protein. CoA + Apo-[acyl-carrier protein] <=> Adenosine 3',5'-bisphosphate + Acyl-carrier protein (R01625, EC 2.7.8.7). Catalysed by holo-[acyl-carrier protein] synthase: acpS (CLAM6_09310).
- alpha-D-Glucose <=> alpha-D-Glucose 6-phosphate. ATP + alpha-D-Glucose <=> ADP + alpha-D-Glucose 6-phosphate (R01786, EC 2.7.1.2). Catalysed by glucokinase: glk.
- (S)-3-Hydroxybutanoyl-CoA <=> Acetoacetyl-CoA. (S)-3-Hydroxybutanoyl-CoA + NAD+ <=> Acetoacetyl-CoA + NADH + H+ (R01975, EC 1.1.1.35). Catalysed by 3-hydroxyacyl-CoA dehydrogenase / enoyl-CoA hydratase / 3-hydroxybutyryl-CoA epimerase / enoyl-CoA isomerase: fadB (CLAM6_06000).
- (R,R)-Butane-2,3-diol <=> (R)-Acetoin. (R,R)-Butane-2,3-diol + NAD+ <=> (R)-Acetoin + NADH + H+ (R02946, EC 1.1.1.4). Catalysed by meso-butanediol dehydrogenase / (S,S)-butanediol dehydrogenase / diacetyl reductase: CLAM6_12660.
- (S)-3-Hydroxybutanoyl-CoA <=> Crotonoyl-CoA. (S)-3-Hydroxybutanoyl-CoA <=> Crotonoyl-CoA + H2O (R03026, EC 4.2.1.17). Catalysed by 3-hydroxyacyl-CoA dehydrogenase / enoyl-CoA hydratase / 3-hydroxybutyryl-CoA epimerase / enoyl-CoA isomerase: fadB.
- Links (S)-2-Methylbutanoyl-CoA and CoA. (S)-2-Methylbutanoyl-CoA + Enzyme N6-(dihydrolipoyl)lysine <=> CoA + [Dihydrolipoyllysine-residue (2-methylpropanoyl)transferase] S-(2-methylbutanoyl)dihydrolipoyllysine (R03174, EC 2.3.1.168). Catalysed by 2-oxoisovalerate dehydrogenase E2 component (dihydrolipoyl transacylase): bkdB (CLAM6_16720).
- (S,S)-Butane-2,3-diol <=> (S)-Acetoin. (S,S)-Butane-2,3-diol + NAD+ <=> (S)-Acetoin + NADH + H+ (R03707, EC 1.1.1.76). Catalysed by meso-butanediol dehydrogenase / (S,S)-butanediol dehydrogenase / diacetyl reductase: CLAM6_12660.
- 5-Phosphoribosylamine <=> 5'-Phosphoribosylglycinamide. ATP + 5-Phosphoribosylamine + Glycine <=> ADP + Orthophosphate + 5'-Phosphoribosylglycinamide (R04144, EC 6.3.4.13). Catalysed by phosphoribosylamine---glycine ligase: purD (CLAM6_03470).
- 5'-Phosphoribosylglycinamide <=> 5'-Phosphoribosyl-N-formylglycinamide. 10-Formyltetrahydrofolate + 5'-Phosphoribosylglycinamide <=> Tetrahydrofolate + 5'-Phosphoribosyl-N-formylglycinamide (R04325, EC 2.1.2.2). Catalysed by phosphoribosylglycinamide formyltransferase 1: purN (CLAM6_23550).
- 5'-Phosphoribosyl-N-formylglycinamide <=> 2-(Formamido)-N1-(5'-phosphoribosyl)acetamidine. ATP + 5'-Phosphoribosyl-N-formylglycinamide + L-Glutamine + H2O <=> ADP + Orthophosphate + 2-(Formamido)-N1-(5'-phosphoribosyl)acetamidine + L-Glutamate (R04463, EC 6.3.5.3). Catalysed by phosphoribosylformylglycinamidine synthase: purL (CLAM6_30210).
- 2-(Formamido)-N1-(5'-phosphoribosyl)acetamidine <=> Aminoimidazole ribotide. ATP + 2-(Formamido)-N1-(5'-phosphoribosyl)acetamidine <=> ADP + Orthophosphate + Aminoimidazole ribotide (R04208, EC 6.3.3.1). Catalysed by phosphoribosylformylglycinamidine cyclo-ligase: purM (CLAM6_23540).
- Aminoimidazole ribotide <=> 5-Carboxyamino-1-(5-phospho-D-ribosyl)imidazole. ATP + Aminoimidazole ribotide + HCO3- <=> ADP + Orthophosphate + 5-Carboxyamino-1-(5-phospho-D-ribosyl)imidazole (R07404, EC 6.3.4.18). Catalysed by 5-(carboxyamino)imidazole ribonucleotide synthase: purK (CLAM6_03020).
- 5-Carboxyamino-1-(5-phospho-D-ribosyl)imidazole <=> 1-(5-Phospho-D-ribosyl)-5-amino-4-imidazolecarboxylate (R07405, EC 5.4.99.18). Catalysed by 5-(carboxyamino)imidazole ribonucleotide mutase: purE (CLAM6_03030).
- 1-(5-Phospho-D-ribosyl)-5-amino-4-imidazolecarboxylate <=> 1-(5'-Phosphoribosyl)-5-amino-4-(N-succinocarboxamide)-imidazole. ATP + 1-(5-Phospho-D-ribosyl)-5-amino-4-imidazolecarboxylate + L-Aspartate <=> ADP + Orthophosphate + 1-(5'-Phosphoribosyl)-5-amino-4-(N-succinocarboxamide)-imidazole (R04591, EC 6.3.2.6). Catalysed by phosphoribosylaminoimidazole-succinocarboxamide synthase: purC (CLAM6_30050).
- 1-(5'-Phosphoribosyl)-5-amino-4-(N-succinocarboxamide)-imidazole <=> 1-(5'-Phosphoribosyl)-5-amino-4-imidazolecarboxamide. 1-(5'-Phosphoribosyl)-5-amino-4-(N-succinocarboxamide)-imidazole <=> Fumarate + 1-(5'-Phosphoribosyl)-5-amino-4-imidazolecarboxamide (R04559, EC 4.3.2.2). Catalysed by adenylosuccinate lyase: CLAM6_27820.
- 1-(5'-Phosphoribosyl)-5-amino-4-imidazolecarboxamide <=> 1-(5'-Phosphoribosyl)-5-formamido-4-imidazolecarboxamide. 10-Formyltetrahydrofolate + 1-(5'-Phosphoribosyl)-5-amino-4-imidazolecarboxamide <=> Tetrahydrofolate + 1-(5'-Phosphoribosyl)-5-formamido-4-imidazolecarboxamide (R04560, EC 2.1.2.3). Catalysed by phosphoribosylaminoimidazolecarboxamide formyltransferase / IMP cyclohydrolase: purH.
- (2S,3S)-3-Hydroxy-2-methylbutanoyl-CoA <=> 2-Methylacetoacetyl-CoA. (2S,3S)-3-Hydroxy-2-methylbutanoyl-CoA + NAD+ <=> 2-Methylacetoacetyl-CoA + NADH + H+ (R04203, EC 1.1.1.35). Catalysed by 3-hydroxyacyl-CoA dehydrogenase / enoyl-CoA hydratase / 3-hydroxybutyryl-CoA epimerase / enoyl-CoA isomerase: fadB.
- (2S,3S)-3-Hydroxy-2-methylbutanoyl-CoA <=> 2-Methylbut-2-enoyl-CoA. (2S,3S)-3-Hydroxy-2-methylbutanoyl-CoA <=> 2-Methylbut-2-enoyl-CoA + H2O (R04204, EC 4.2.1.17). Catalysed by 3-hydroxyacyl-CoA dehydrogenase / enoyl-CoA hydratase / 3-hydroxybutyryl-CoA epimerase / enoyl-CoA isomerase: fadB.
- 2-Octaprenyl-6-methoxy-1,4-benzoquinone <=> 2-Octaprenyl-3-methyl-6-methoxy-1,4-benzoquinone. 2-Octaprenyl-6-methoxy-1,4-benzoquinone + S-Adenosyl-L-methionine <=> 2-Octaprenyl-3-methyl-6-methoxy-1,4-benzoquinone + S-Adenosyl-L-homocysteine (R04990). Catalysed by demethylmenaquinone methyltransferase / 2-methoxy-6-polyprenyl-1,4-benzoquinol methylase: ubiE.
- 2-Octaprenyl-3-methyl-5-hydroxy-6-methoxy-1,4-benzoquinone <=> Ubiquinone-8. 2-Octaprenyl-3-methyl-5-hydroxy-6-methoxy-1,4-benzoquinone + S-Adenosyl-L-methionine <=> Ubiquinone-8 + S-Adenosyl-L-homocysteine (R05614, EC 2.1.1.64). Catalysed by 2-polyprenyl-6-hydroxyphenyl methylase / 3-demethylubiquinone-9 3-methyltransferase: ubiG.
- meso-2,3-Butanediol <=> (R)-Acetoin. meso-2,3-Butanediol + NAD+ <=> (R)-Acetoin + NADH + H+ (R10505, EC 1.1.1.-). Catalysed by meso-butanediol dehydrogenase / (S,S)-butanediol dehydrogenase / diacetyl reductase: CLAM6_12660.
- UDP-glucose <=> D-Glucose 1-phosphate. UTP + D-Glucose 1-phosphate <=> Diphosphate + UDP-glucose (R00289, EC 2.7.7.9). Catalysed by UTP--glucose-1-phosphate uridylyltransferase: galU (CLAM6_16990).
- D-Fructose <=> D-Fructose 6-phosphate. ATP + D-Fructose <=> ADP + D-Fructose 6-phosphate (R00760, EC 2.7.1.4). Catalysed by fructokinase: scrK (CLAM6_26980).
- (S)-3-Methyl-2-oxopentanoic acid + Enzyme N6-(lipoyl)lysine <=> [Dihydrolipoyllysine-residue (2-methylpropanoyl)transferase] S-(2-methylbutanoyl)dihydrolipoyllysine + CO2 (R04225, EC 1.2.4.4). Catalysed by 2-oxoisovalerate dehydrogenase E1 component subunit alpha: bkdA1 (CLAM6_16700); 2-oxoisovalerate dehydrogenase E1 component subunit beta: bkdA2 (CLAM6_16710).
- Enzyme N6-(dihydrolipoyl)lysine + NAD+ <=> Enzyme N6-(lipoyl)lysine + NADH + H+ (R07618, EC 1.8.1.4). Catalysed by dihydrolipoyl dehydrogenase: lpdG, CLAM6_11630.

Other genes on the map:
- glpE (CLAM6_30510): thiosulfate sulfurtransferase GlpE [K02439; EC 2.8.1.1]
- plsX (CLAM6_08900): phosphate acyltransferase [K03621; EC 2.3.1.274]
- CLAM6_11490: sorbitol dehydrogenase [K08261; EC 1.1.99.21, 1.1.99.22]
- aguB (CLAM6_08690): apolipoprotein acyltransferase [K12251; EC 3.5.1.53]

Modules complete in this genome:
- Valine/isoleucine biosynthesis, pyruvate => valine / 2-oxobutanoate => isoleucine (M00019)
- Cysteine biosynthesis, serine => cysteine (M00021)
- Shikimate pathway, phosphoenolpyruvate + erythrose-4P => chorismate (M00022)
- Tryptophan biosynthesis, chorismate => tryptophan (M00023)
- Riboflavin biosynthesis, plants and bacteria, GTP => riboflavin/FMN/FAD (M00125)
- Histidine biosynthesis, PRPP => histidine (M00026)
- Ubiquinone biosynthesis, prokaryotes, chorismate (+ polyprenyl-PP) => ubiquinol (M00117)
- Pantothenate biosynthesis, valine/L-aspartate => pantothenate (M00119)
- Threonine biosynthesis, aspartate => homoserine => threonine (M00018)
- Heme biosynthesis, plants and bacteria, glutamate => heme (M00121)
- Leucine biosynthesis, 2-oxoisovalerate => 2-oxoisocaproate (M00432)
- Siroheme biosynthesis, glutamyl-tRNA => siroheme (M00846)
- dTDP-L-Rha biosynthesis, Glc-1P => dTDP-L-Rha (M00793)
